bin_019 (David-Lee86/min-com-choc): Reactions with no subsystem (part 3 of 7)
Organism: an organism or community that the file does not name
1061 reactions and 1007 genes.

371. 2,5-dioxopentanoate:NADP+ 5-oxidoreductase
   2,5-dioxopentanoate + H2O + NADP+ ⇌ 2-oxoglutarate + NADPH + 2 H+  (cytosol)
   Genes: (bin_019_contig31_360635_361177_-) or (bin_019_contig31_359604_360635_-)

372. Oxalosuccinate:NADP+ oxidoreductase (decarboxylating)
   oxalosuccinate + H+ ⇌ 2-oxoglutarate + CO2  (cytosol)

373. (S)-alpha-hydroxyglutarate dehydrogenase
   (S)-2-hydroxyglutarate + NAD+ ⇌ 2-oxoglutarate + NADH + H+  (cytosol)
   Genes: (bin_019_contig8_152476_153714_-) or (bin_019_contig15_859380_859598_+) or (bin_019_contig15_858637_859338_+)

374. rxn07840
   ectoine + 2-oxoglutarate + dioxygen → 5-hydroxyectoine + succinate + CO2  (cytosol)
   Genes: bin_019_contig18_102143_103006_+

375. L-glutamate:NAD+ oxidoreductase (transaminating)
   L-glutamine + 2-oxoglutarate + NADH + H+ → 2 L-glutamate + NAD+  (cytosol)
   Genes: (bin_019_contig14_45478_49950_+) or (bin_019_contig14_49960_51378_+)

376. RXN0-7090
   a [50S ribosomal subunit protein L16]-L-arginine81 + 2-oxoglutarate + dioxygen → a [50S ribosomal subunit protein L16]-(3R)-3-hydroxy-L-arginine81 + succinate + CO2  (cytosol)
   Genes: bin_019_contig20_188182_189318_+

377. DNA oxidative demethylase
   a methylated nucleobase within DNA + dioxygen + 2-oxoglutarate → a nucleobase within DNA + CO2 + formaldehyde + succinate  (cytosol)
   Genes: bin_019_contig15_990119_990739_-

378. rxn11487
   4-imidazolone-5-propanoate + dioxygen + H2O + a reduced two electron carrier → 4-oxoglutaramate + ammonium + formate + an oxidized electron carrier  (cytosol)

379. rxn00201
   4-oxoglutaramate + H2O → 2-oxoglutarate + ammonium  (cytosol)

380. isoquinoline 1-oxidoreductase
   isoquinoline + an oxidized electron carrier + H2O → isoquinolin-2(1H)-one + a reduced two electron carrier  (cytosol)
   Genes: (bin_019_contig15_672356_673816_-) or (bin_019_contig15_671880_672353_-) or (bin_019_contig15_673840_674589_-)

381. RXN-14480
   S-adenosyl-L-methionine + N6-(3-methylbut-2-en-1-yl)-adenosine37 in tRNA + a sulfurated + a reduced two electron carrier → N6-(3-methylbut-2-en-1-yl)-2-thioadenosine37 in tRNA + an unsulfurated + 5'-deoxyadenosine + L-methionine + an oxidized electron carrier + H+  (cytosol)

382. RXN-11042
   2 methaneselenol + an oxidized electron carrier → dimethyl diselenide + a reduced two electron carrier  (cytosol)

383. catalase-peroxidase
   a reduced two electron carrier + hydrogen peroxide ⇌ an oxidized electron carrier + 2 H2O  (cytosol)
   Genes: (bin_019_contig15_528812_529330_-) or (bin_019_contig15_527817_528749_-) or (bin_019_contig15_529342_530016_-)

384. 3-demethoxyubiquinol 3-hydroxylase
   a 6-methoxy-3-methyl-2-all-trans-polyprenyl-1,4-benzoquinol + dioxygen + a reduced two electron carrier → a 3-demethyubiquinol + H2O + an oxidized electron carrier  (cytosol)
   Genes: bin_019_contig18_138889_140094_+

385. 3-demethoxyubiquinol 3-hydroxylase
   2-all-trans-hexaprenyl-6-methoxy-3-methyl-1,4-benzoquinol + dioxygen + a reduced two electron carrier → 3-demethylubiquinol-6 + H2O + an oxidized electron carrier  (cytosol)
   Genes: bin_019_contig18_138889_140094_+

386. RXN-16820
   a uridine34 in tRNA + a [protein]-S-sulfanyl-L-cysteine + ATP + a reduced two electron carrier → a 2-thiouridine34 in tRNA + a [protein]-L-cysteine + AMP + diphosphate + an oxidized electron carrier + H+  (cytosol)
   Genes: bin_019_contig20_182738_183817_+

387. RXN0-6366
   2 S-adenosyl-L-methionine + a [ribosomal protein S12] L-aspartate89 + a sulfurated + a reduced two electron carrier → a [ribosomal protein S12]-3-methylsulfanyl-L-aspartate89 + S-adenosyl-L-homocysteine + an unsulfurated + L-methionine + 5'-deoxyadenosine + an oxidized electron carrier + 2 H+  (cytosol)
   Genes: (bin_019_contig1_60828_62012_+) or (bin_019_contig1_62006_62185_+)

388. RXN-14481
   S-adenosyl-L-methionine + N6-(3-methylbut-2-en-1-yl)-2-thioadenosine37 in tRNA → 2-(methylsulfanyl)-N6-prenyladenosine37 in tRNA + S-adenosyl-L-homocysteine + H+  (cytosol)

389. RIBONUCLEOSIDE-TRIP-REDUCT-RXN
   formate + a ribonucleoside triphosphate + H+ → a 2'-deoxyribonucleoside 5'-triphosphate + CO2 + H2O  (cytosol)
   Genes: bin_019_contig31_7390_9528_-

390. Formyl-L-methionyl peptide amidohydrolase
   a [protein] N-terminal-formyl-L-methionine + H2O ⇌ an N-terminal L-methionyl-[protein] + formate  (cytosol)
   Genes: bin_019_contig30_4734_5246_+

391. bioB
   2 S-adenosyl-L-methionine + a sulfurated + dethiobiotin + 2 a reduced [2Fe-2S] ferredoxin → an unsulfurated + biotin + 2 5'-deoxyadenosine + 2 L-methionine + 2 an oxidized [2Fe-2S] ferredoxin  (cytosol)
   Genes: (bin_019_contig15_796819_797928_-) or (bin_019_contig1_105448_106260_-)

392. RXN0-7192
   biotin + ATP + H+ → biotinyl-5'-adenylate + diphosphate  (cytosol)

393. RXN-22002
   a [biotin carboxyl-carrier protein]-L-lysine + biotinyl-5'-adenylate → a [biotin carboxyl-carrier protein]-N6-biotinyl-L-lysine + AMP + 2 H+  (cytosol)

394. RXN-14950
   2 S-adenosyl-L-methionine + a [glycine-cleavage complex H protein] N6-octanoyl-L-lysine + 2 a sulfurated + 2 a reduced [2Fe-2S] ferredoxin → a [glycine-cleavage complex H protein] N6-[(R)-lipoyl]-L-lysine + 2 L-methionine + 2 5'-deoxyadenosine + 2 an unsulfurated + 2 an oxidized [2Fe-2S] ferredoxin  (cytosol)
   Genes: bin_019_contig18_115630_116643_-

395. Hydroxypyruvate ketol-isomerase
   hydroxypyruvate ⇌ tartronate semialdehyde  (cytosol)
   Genes: bin_019_contig15_159953_160552_+

396. hydroxypyruvate reductase (NADP+)
   D-glycerate + NADP+ ⇌ H+ + hydroxypyruvate + NADPH  (cytosol)
   Genes: (bin_019_contig19_69286_70212_-) or (bin_019_contig12_17604_18581_-)

397. D-Glycerate:NADP+ 2-oxidoreductase
   D-glycerate + NAD+ ⇌ H+ + hydroxypyruvate + NADH  (cytosol)
   Genes: bin_019_contig16_42322_43191_+

398. RXN0-5259
   an electron-transfer quinone + 2 H+ + 2 e- → an electron-transfer quinol  (cytosol)

399. RXN0-7230
   an electron-transfer quinone + choline → an electron-transfer quinol + betaine aldehyde  (cytosol)
   Genes: (bin_019_contig15_154248_155486_-) or (bin_019_contig15_155381_155842_-) or (bin_019_contig15_204415_206085_-)

400. RXN-17758
   betaine aldehyde + 2 H+ + 2 e- → choline  (cytosol)

401. RXN-6268
   betaine aldehyde hydrate ⇌ betaine aldehyde + H2O  (cytosol)

402. quinoprotein glucose dehydrogenase
   an electron-transfer quinone [cytosol] + 2 H+ [cytosol] + D-glucopyranose [extracellular] → an electron-transfer quinol [cytosol] + D-glucono-1,5-lactone [extracellular] + 2 H+ [extracellular]
   Genes: (bin_019_contig15_551212_552816_-) or (bin_019_contig26_73076_75448_+) or (bin_019_contig15_86410_88014_-) or (bin_019_contig31_346360_347961_-)

403. RXN0-6372
   D-glucono-1,5-lactone [extracellular] + 2 e- [cytosol] + 2 H+ [extracellular] → D-glucopyranose [extracellular]

404. RXN-21539
   a 5-methyltetrahydrofolate + cob(I)alamin-[methionine synthase] + H+ → a tetrahydrofolate + methylcob(III)alamin-[methionine synthase]  (cytosol)

405. 10-formyltetrahydrofolate:L-methionyl-tRNA N-formyltransferase
   an N10-formyltetrahydrofolate + an L-methionyl-[initiator tRNAMet] ⇌ a tetrahydrofolate + an N-formyl-L-methionyl-[initiator tRNAmet] + H+  (cytosol)
   Genes: (bin_019_contig30_6064_6228_+) or (bin_019_contig30_5261_5752_+)

406. S-Adenosyl-L-methionine:L-homocysteine S-methyltransferase
   S-adenosyl-L-methionine + L-homocysteine → L-methionine + S-adenosyl-L-homocysteine + H+  (cytosol)
   Genes: bin_019_contig25_145441_146313_-

407. Homocysteine Methyltransferase
   S-methyl-L-methionine + L-homocysteine → H+ + 2 L-methionine  (cytosol)
   Genes: bin_019_contig25_145441_146313_-

408. RXN-18702
   2-oxo-3-sulfanylpropanoate + a [3-mercaptopyruvate sulfurtransferase]-L-cysteine → a [3-mercaptopyruvate sulfurtransferase]-S-sulfanyl-L-cysteine + pyruvate  (cytosol)

409. 6-Carboxyhexanoyl-CoA:L-alanine C-carboxyhexanoyltransferase
   H+ + pimeloyl-CoA + L-alanine → CO2 + CoA + (8S)-8-amino-7-oxononanoate  (cytosol)
   Genes: (bin_019_contig20_81849_83021_-) or (bin_019_contig1_104297_105448_-)

410. 16S rRNA (adenine1518-N6/adenine1519-N6)-dimethyltransferase
   4 S-adenosyl-L-methionine + adenine1518/adenine1519 in 16S rRNA → N6-dimethyladenine1518/N6-dimethyladenine1519in 16S rRNA + 4 S-adenosyl-L-homocysteine + 4 H+  (cytosol)
   Genes: bin_019_contig16_137203_138027_-

411. RXN-17875
   an N-terminal-L-methionyl-glycyl-[protein] + H2O → an N-terminal glycyl-[protein] + L-methionine  (cytosol)
   Genes: (bin_019_contig11_40909_41664_-) or (bin_019_contig15_122054_122839_+)

412. RXN0-4261
   ATP + H2O + a supercoiled duplex DNA → ADP + phosphate + 2 a single stranded DNA  (cytosol)
   Genes: (bin_019_contig25_236825_238648_+) or (bin_019_contig26_38384_38779_+) or (bin_019_contig1_76352_76882_-) or (bin_019_contig22_21769_22728_+) or (bin_019_contig1_78228_78557_-) or (bin_019_contig20_330330_330728_-) or (bin_019_contig26_38776_39789_+) or (bin_019_contig25_222957_225119_+) or (bin_019_contig22_20957_21772_+) or (bin_019_contig15_405911_406915_-) or (bin_019_contig25_190100_192127_+) or (bin_019_contig20_330794_331438_-) or (bin_019_contig15_406924_407541_-) or (bin_019_contig15_363039_364952_-) or (bin_019_contig1_76867_78171_-) or (bin_019_contig20_331365_332381_-)

413. E. coli exonuclease VII
   a single stranded DNA + H2O → a ribonucleoside 5'-monophosphate + a single-stranded oligodeoxyribonucleotide  (cytosol)
   Genes: (bin_019_contig7_3687_3887_+) or (bin_019_contig19_98658_99443_+) or (bin_019_contig19_99497_100009_+)

414. 16S PsiI516 synthase
   a uridine516 in 16S rRNA ⇌ a 16S rRNA pseudouridine516  (cytosol)
   Genes: bin_019_contig15_978502_979233_-

415. RXN-17878
   an N-terminal-L-methionyl-L-valyl-[protein] + H2O → an N-terminal L-valyl-[protein] + L-methionine  (cytosol)
   Genes: (bin_019_contig11_40909_41664_-) or (bin_019_contig15_122054_122839_+)

416. oligonucleotidase
   a double-stranded oligonucleotide + H2O → a nucleoside 5'-monophosphate  (cytosol)
   Genes: bin_019_contig17_52941_53525_-

417. RXN-17874
   an N-terminal-L-methionyl-L-cysteinyl-[protein] + H2O → an N-terminal L-cysteinyl-[protein] + L-methionine  (cytosol)
   Genes: (bin_019_contig11_40909_41664_-) or (bin_019_contig15_122054_122839_+)

418. RXN-17881
   an N-terminal L-cysteinyl-[protein] + hydrogen peroxide → an N-terminal 3-sulfeno-L-alanyl-[protein] + H2O  (cytosol)

419. RXN-17882
   an N-terminal 3-sulfeno-L-alanyl-[protein] + hydrogen peroxide → an N-terminal 3-sulfino-L-alanyl-[protein] + H2O  (cytosol)

420. RXN-17883
   an N-terminal 3-sulfino-L-alanyl-[protein] + hydrogen peroxide → an N-terminal 3-sulfo-L-alanyl-[protein] + H2O + H+  (cytosol)

421. RXN0-5244-yeast
   ubiquinone-6 + 2 H+ + 2 e- → ubiquinol-6  (cytosol)

422. Hydroxybenzoylformate decarboxylase
   H+ + 4-hydroxyphenylglyoxylate ⇌ 4-hydroxybenzaldehyde + CO2  (cytosol)
   Genes: bin_019_contig15_759792_761486_-

423. RXN-16281
   α-D-Kdo-(2→4)-α-D-Kdo-(2→6)-lipid A (E. coli) + di-trans,octa-cis-undecaprenyl diphosphate → α-D-Kdo-(2→4)-α-D-Kdo-(2→6)-lipid A 1-diphosphate + di-trans,octa-cis-undecaprenyl phosphate  (cytosol)
   Genes: bin_019_contig15_973067_973765_+

424. UDP-N-acetylglucosamine:undecaprenylphosphate N-acetylglucosamine -1-phosphate transferase
   UDP-N-acetyl-α-D-glucosamine + di-trans,octa-cis-undecaprenyl phosphate → α-D-GlcNAc-PP-Und + UMP  (cytosol)
   Genes: bin_019_contig25_197242_198342_+

425. RXN-18771
   GDP-α-D-mannose + α-D-GlcNAc-PP-Und → α-D-Man-(1→3)-α-D-GlcNAc-PP-undecaprenol + GDP + H+  (cytosol)
   Genes: bin_019_contig15_896192_897319_-

426. RXN-18772
   GDP-α-D-mannose + α-D-Man-(1→3)-α-D-GlcNAc-PP-undecaprenol → α-D-Man-(1→3)-α-D-Man-(1→3)-α-D-GlcNAc-PP-Und + GDP + H+  (cytosol)
   Genes: bin_019_contig15_897328_898473_-

427. RXN-18773
   GDP-α-D-mannose + α-D-Man-(1→3)-α-D-Man-(1→3)-α-D-GlcNAc-PP-Und → α-D-Man-(1→3)-α-D-Man-(1→3)-α-D-Man-(1→3)-α-D-GlcNAc-PP-Und + GDP + H+  (cytosol)
   Genes: bin_019_contig15_897328_898473_-

428. ManNAcA transferase
   UDP-N-acetyl-α-D-mannosaminuronate + α-D-GlcNAc-PP-Und → β-D-ManNAcA-(1→4)-α-D-GlcNAc-PP-Und + UDP + H+  (cytosol)
   Genes: (bin_019_contig25_207318_207575_+) or (bin_019_contig25_207575_207883_+)

429. dTDP-N-4-acetamido-4,6-dideoxy-D-galactose transferase
   dTDP-4-acetamido-α-D-fucose + β-D-ManNAcA-(1→4)-α-D-GlcNAc-PP-Und ⇌ H+ + α-D-Fuc4NAc-(1→4)-β-D-ManNAcA-(1→4)-GlcNAc-PP-Und + dTDP  (cytosol)
   Genes: (bin_019_contig25_204821_205216_+) or (bin_019_contig25_205093_205902_+)

430. UDP galactose:undecaprenyl-phosphate galactose phosphotransferase
   UDP-α-D-galactose + di-trans,octa-cis-undecaprenyl phosphate → α-D-Gal-PP-Und + UMP  (cytosol)
   Genes: bin_019_contig8_118196_119626_-

431. 23S rRNA (uridine2552-2'-O)-methyltransferase
   S-adenosyl-L-methionine + uridine2552 in 23S rRNA → a 2'-O-methyluridine2552 in 23S rRNA + S-adenosyl-L-homocysteine + H+  (cytosol)
   Genes: (bin_019_contig14_3230_3703_-) or (bin_019_contig14_3738_3959_-)

432. ATP:(R)-5-diphosphomevalonate carboxy-lyase (dehydrating)
   (R)-mevalonate diphosphate + ATP → 3-methylbut-3-en-1-yl diphosphate + CO2 + ADP + phosphate  (cytosol)
   Genes: bin_019_contig1_78963_79481_-

433. L-methionine aminopeptidase
   a peptide with an N-terminal L-methionine + H2O → L-methionine + a peptide  (cytosol)
   Genes: (bin_019_contig11_40909_41664_-) or (bin_019_contig15_122054_122839_+)

434. RXN-14267
   N-acetyl-α-D-muramoyl-L-alanine(1-) + H2O → N-acetyl-D-muramate + L-alanine  (cytosol)
   Genes: (bin_019_contig19_26810_27685_+) or (bin_019_contig17_44671_46263_-) or (bin_019_contig1_45124_45948_-) or (bin_019_contig15_599469_600368_-)

435. RXN-16938
   peptidoglycan dimer with pentapeptide stems (meso-diaminopimelate containing) + H2O → peptidoglycan dimer with a single pentapeptide stem (meso-diaminopimelate containing) + L-alanyl-γ-D-glutamyl-meso-2,6-diaminopimeloyl-D-alanyl-D-alanine  (cytosol)
   Genes: (bin_019_contig19_26810_27685_+) or (bin_019_contig17_44671_46263_-) or (bin_019_contig1_45124_45948_-) or (bin_019_contig15_599469_600368_-)

436. RXN-17876
   an N-terminal-L-methionyl-L-seryl-[protein] + H2O → an N-terminal L-seryl-[protein] + L-methionine  (cytosol)
   Genes: (bin_019_contig11_40909_41664_-) or (bin_019_contig15_122054_122839_+)

437. aldose 1-epimerase
   an [L-cysteine desulfurase]-S-sulfanyl-L-cysteine + a [TusA]-L-cysteine → an [L-cysteine desulfurase]-L-cysteine + a [TusA sulfur-carrier protein]-S-sulfanyl-L-cysteine  (cytosol)

438. RXN-22697
   an [L-cysteine desulfurase]-S-sulfanyl-L-cysteine + a [molybdopterin synthase sulfurtransferase]-L-cysteine → an [L-cysteine desulfurase]-L-cysteine + a [molybdopterin synthase sulfurtransferase]-S-sulfanyl-L-cysteine  (cytosol)

439. RXN-21565
   an [L-cysteine desulfurase]-S-sulfanyl-L-cysteine + a [bis(guanylyl molybdopterin) cofactor chaperone]-L-cysteine → an [L-cysteine desulfurase]-L-cysteine + a [bis(guanylyl molybdopterin) cofactor chaperone]-S-sulfanyl-L-cysteine  (cytosol)

440. D-glycero-alpha-D-manno-heptose 1,7-bisphosphate 7-phosphatase
   D-glycero-α-D-manno-heptose 1,7-bisphosphate + H2O → D-glycero-α-D-manno-heptose 1-phosphate + phosphate  (cytosol)
   Genes: bin_019_contig6_841_1407_-

441. IPP transferase
   prenyl diphosphate + an adenosine37 in tRNA → N6-(3-methylbut-2-en-1-yl)-adenosine37 in tRNA + diphosphate  (cytosol)
   Genes: (bin_019_contig17_41795_42121_-) or (bin_019_contig17_42207_42743_-)

442. RXN-20556
   sn-glycero-3-phospho-N-(arachidonoyl)ethanolamine + H2O → anandamide + sn-glycerol 3-phosphate + H+  (cytosol)
   Genes: bin_019_contig12_40851_41594_+

443. Glycerophosphodiester phosphodiesterase (Glycerophosphoglycerol)
   glycerophosphoglycerol + H2O → glycerol + sn-glycerol 3-phosphate + H+  (cytosol)
   Genes: bin_019_contig12_40851_41594_+

444. RXN-20557
   an sn-glycero-3-phospho-N-(acyl)ethanolamine + H2O → an N-acylethanolamine + sn-glycerol 3-phosphate + H+  (cytosol)
   Genes: bin_019_contig12_40851_41594_+

445. RXN0-5267.cp
   4 H+ [extracellular] → 4 H+ [cytosol]

446. Glycerophosphodiester phosphodiesterase (Glycerophosphoserine)
   glycerophosphoserine + H2O → sn-glycerol 3-phosphate + L-serine + H+  (cytosol)
   Genes: bin_019_contig12_40851_41594_+

447. L-Serine hydro-lyase (adding indoleglycerol-phosphate)
   (1S,2R)-1-C-(indol-3-yl)glycerol 3-phosphate + L-serine → L-tryptophan + H2O + D-glyceraldehyde 3-phosphate  (cytosol)
   Genes: (bin_019_contig15_308627_309430_+) or (bin_019_contig15_307437_308627_+)

448. L-2-Amino-3-hydroxypropionic acid racemase
   L-serine ⇌ D-serine  (cytosol)

449. D-serine ammonia-lyase
   D-serine → pyruvate + ammonium  (cytosol)
   Genes: (bin_019_contig25_230012_230302_-) or (bin_019_contig25_228969_229937_-)

450. serine 3-dehydrogenase
   L-serine + NADP+ → 2-aminoacetaldehyde + NADPH + CO2  (cytosol)
   Genes: (bin_019_contig15_229360_229836_+) or (bin_019_contig15_229851_230105_+)

451. L-serine:NADP+ 3-oxidoreductase
   L-serine + NADP+ → 3-oxo-L-alanine + NADPH + H+  (cytosol)

452. rxn04645
   3-oxo-L-alanine + H+ → 2-aminoacetaldehyde + CO2  (cytosol)

453. RXN0-2161
   a tRNAsec + L-serine + ATP → an L-seryl-[tRNAsec] + diphosphate + AMP  (cytosol)
   Genes: bin_019_contig1_22757_24049_-

454. 2,3-dihydroxybenzoate:L-serine ligase
   3 L-serine + 3 2,3-dihydroxybenzoate + 6 ATP → enterobactin + 6 AMP + 6 diphosphate + 3 H+  (cytosol)
   Genes: (bin_019_contig14_10770_12947_+) or (bin_019_contig14_12868_14547_+) or (bin_019_contig14_20390_21523_+) or (bin_019_contig15_989317_990111_+) or (bin_019_contig14_19933_20214_+) or (bin_019_contig14_21571_22425_+)

455. RXN-20002
   enterobactin + Fe3+ → iron(III)-enterobactin complex + 6 H+  (cytosol)

456. enterobactin hydrolase
   enterobactin + 3 H2O → 3 H+ + 3 N-(2,3-dihydroxybenzoyl)-L-serine  (cytosol)
   Genes: (bin_019_contig14_9353_10000_+) or (bin_019_contig14_10036_10554_+)

457. RXN-14477
   enterobactin + H2O → N-(2,3-dihydroxybenzoyl)-L-serine trimer + H+  (cytosol)

458. RXN-14478
   N-(2,3-dihydroxybenzoyl)-L-serine trimer + H2O → N-(2,3-dihydroxybenzoyl)-L-serine dimer + N-(2,3-dihydroxybenzoyl)-L-serine + H+  (cytosol)

459. RXN-14479
   N-(2,3-dihydroxybenzoyl)-L-serine dimer + H2O → 2 N-(2,3-dihydroxybenzoyl)-L-serine + H+  (cytosol)

460. L-serine ammonia-lyase
   L-serine → pyruvate + ammonium  (cytosol)
   Genes: (bin_019_contig15_368604_369197_+) or (bin_019_contig15_546381_547289_+) or (bin_019_contig15_367755_368216_+)

461. RXN1YI0-21
   dioxygen [extracellular] + 4 H+ [extracellular] + 4 e- [cytosol] → 2 H2O [extracellular]

462. RNase D
   a tRNA precursor + H2O → a tRNA + a nucleoside 5'-monophosphate  (cytosol)
   Genes: bin_019_contig15_358332_359453_-

463. ATP-dependent HslV-HslU proteinase
   a protein + ATP + H2O → 2 a peptide + ADP + phosphate  (cytosol)
   Genes: bin_019_contig5_9959_10489_+

464. RXN0-6521
   RNase E mRNA processing substrate + H2O → RNase E processing product mRNA + an mRNA fragment  (cytosol)
   Genes: bin_019_contig20_228243_231695_+

465. Pyrophosphate phosphohydrolase
   H2O + diphosphate → H+ + 2 phosphate  (cytosol)
   Genes: bin_019_contig17_17711_18238_+

466. glycerophosphoinositol glycerophosphodiesterase
   sn-glycero-3-phospho-1-inositol + H2O → H+ + myo-inositol + sn-glycerol 3-phosphate  (cytosol)
   Genes: bin_019_contig12_40851_41594_+

467. aminoacyl-tRNA hydrolase
   H2O + an N-modified aminoacyl-[tRNA] → an uncharged tRNA + an N-modified amino acid + H+  (cytosol)
   Genes: (bin_019_contig20_49380_49967_+) or (bin_019_contig6_7733_8152_-)

468. TRANS-RXN0-573
   ATP [cytosol] + a glycerophosphodiester [extracellular] + H2O [cytosol] → ADP [cytosol] + a glycerophosphodiester [cytosol] + phosphate [cytosol] + H+ [cytosol]
   Genes: bin_019_contig12_39782_40609_+

469. sn-Glycerol ABC transport
   ATP [cytosol] + sn-glycerol 3-phosphate [extracellular] + H2O [cytosol] → ADP [cytosol] + phosphate [cytosol] + sn-glycerol 3-phosphate [cytosol] + H+ [cytosol]
   Genes: bin_019_contig12_39782_40609_+

470. aminoacyl-tRNA hydrolase
   an L-cysteinyl-[tRNACys] + H2O ⇌ L-cysteine + a tRNACys + H+  (cytosol)
   Genes: (bin_019_contig20_49380_49967_+) or (bin_019_contig6_7733_8152_-)

471. phosphopantothenate-cysteine ligase
   (R)-4'-phosphopantothenate + L-cysteine + CTP → (R)-4'-phosphopantothenoyl-L-cysteine + diphosphate + CMP + H+  (cytosol)
   Genes: bin_019_contig23_47914_49455_+

472. N-[(R)-4'-Phosphopantothenoyl]-L-cysteine carboxy-lyase
   H+ + (R)-4'-phosphopantothenoyl-L-cysteine ⇌ 4'-phosphopantetheine + CO2  (cytosol)
   Genes: bin_019_contig23_47914_49455_+

473. ATP:pantetheine-4'-phosphate adenylyltransferase
   H+ + 4'-phosphopantetheine + ATP ⇌ 3'-dephospho-CoA + diphosphate  (cytosol)
   Genes: bin_019_contig23_44814_45296_+

474. RXN-22915
   (R)-4'-phosphopantothenoyl-cytidylate + L-cysteine → (R)-4'-phosphopantothenoyl-L-cysteine + CMP + 2 H+  (cytosol)

475. L-cysteine desulfhydrase
   L-cysteine + H2O → pyruvate + hydrogen sulfide + ammonium  (cytosol)
   Genes: (bin_019_contig27_118861_120075_+) or (bin_019_contig19_4462_5433_+) or (bin_019_contig19_18963_19847_-) or (bin_019_contig5_2958_4118_-)

476. CYSPH-RXN
   L-cysteine + O-phospho-L-homoserine → L-cystathionine + phosphate  (cytosol)
   Genes: bin_019_contig5_2958_4118_-

477. RXN-15131
   L-cystathionine → 2-aminoprop-2-enoate + L-homocysteine  (cytosol)

478. 2-Aminoacrylate aminohydrolase
   2-aminoprop-2-enoate + H2O → pyruvate + ammonium  (cytosol)

479. L-cysteine desulfhydrase
   L-cystathionine + H2O → L-cysteine + 2-oxobutanoate + ammonium  (cytosol)
   Genes: (bin_019_contig27_118861_120075_+) or (bin_019_contig19_4462_5433_+) or (bin_019_contig19_18963_19847_-) or (bin_019_contig5_2958_4118_-)

480. RXN-14048
   L-cystathionine → L-cysteine + (2Z)-2-aminobut-2-enoate + H+  (cytosol)

481. RXN-15149
   1-aminocyclopropane-1-carboxylate ⇌ (2Z)-2-aminobut-2-enoate + H+  (cytosol)

482. glycerol-2-phosphatase
   glycerol 2-phosphate + H2O → glycerol + phosphate  (cytosol)
   Genes: bin_019_contig27_116466_117269_-

483. RXN-10949
   1D-myo-inositol 6-monophosphate + H2O → myo-inositol + phosphate  (cytosol)
   Genes: bin_019_contig27_116466_117269_-

484. RXN-10953
   1D-myo-inositol 5-monophosphate + H2O → myo-inositol + phosphate  (cytosol)
   Genes: bin_019_contig27_116466_117269_-

485. myo-Inositol 1-phosphate phosphahydrolase
   a myo-inositol monophosphate + H2O → myo-inositol + phosphate  (cytosol)
   Genes: bin_019_contig27_116466_117269_-

486. myo-Inositol 1-phosphate phosphahydrolase
   H2O + 1D-myo-inositol 1-monophosphate → myo-inositol + phosphate  (cytosol)
   Genes: bin_019_contig27_116466_117269_-

487. myo-Inositol 4-phosphate phosphahydrolase
   1D-myo-inositol 4-monophosphate + H2O → myo-inositol + phosphate  (cytosol)
   Genes: bin_019_contig27_116466_117269_-

488. RXN-10949
   1D-myo-inositol 2-monophosphate + H2O → myo-inositol + phosphate  (cytosol)
   Genes: bin_019_contig27_116466_117269_-

489. 5'-nucleotidase
   β-nicotinate D-ribonucleotide + H2O → β-D-ribosylnicotinate + phosphate  (cytosol)
   Genes: (bin_019_contig16_68906_69607_+) or (bin_019_contig1_171292_172044_+)

490. 16S rRNA (guanine966-N2)-methyltransferase
   S-adenosyl-L-methionine + a guanine966 in 16S rRNA → S-adenosyl-L-homocysteine + an N2-methylguanine966 in 16S rRNA + H+  (cytosol)
   Genes: bin_019_contig12_30806_31405_-

491. L-2,4-diaminobutanoate carboxy-lyase
   H+ + L-2,4-diaminobutanoate ⇌ propane-1,3-diamine + CO2  (cytosol)
   Genes: bin_019_contig15_178321_179787_+

492. RXN-11217
   hydantoin + H2O ⇌ N-carbamoylglycine + H+  (cytosol)
   Genes: bin_019_contig25_69960_71279_-

493. 6,7-dihydropteridine reductase
   an N10-formyltetrahydrofolate + NAD+ ⇌ an N10-formyl-7,8-dihydrofolate + NADH + H+  (cytosol)
   Genes: (bin_019_contig15_47834_48478_-) or (bin_019_contig27_112096_113160_-)

494. 16S rRNA (cytosine1402-N4)-methyltransferase
   S-adenosyl-L-methionine + a cytidine1402 in 16S rRNA → S-adenosyl-L-homocysteine + an N4-methylcytidine1402 in 16S rRNA + H+  (cytosol)
   Genes: bin_019_contig4_10399_11208_-

495. 16S rRNA (guanine1516-N2)-methyltransferase
   S-adenosyl-L-methionine + a guanine1516 in 16S rRNA → an N2-methylguanine1516 in 16S rRNA + S-adenosyl-L-homocysteine + H+  (cytosol)
   Genes: bin_019_contig25_66872_67639_+

496. 16S rRNA (guanine1207-N2)-methyltransferase
   S-adenosyl-L-methionine + a guanine1207 in 16S rRNA → S-adenosyl-L-homocysteine + an N2-methylguanine1207 in 16S rRNA + H+  (cytosol)
   Genes: (bin_019_contig16_13014_13529_+) or (bin_019_contig16_66939_67970_-)

497. 68000-M signalpeptide hydrolase
   H2O + an oligopeptide → 2 a peptide  (cytosol)
   Genes: bin_019_contig25_64822_66864_+

498. RXN-16322
   3-aci-nitropropanoate + dioxygen → 3-oxopropanoate + nitrite + Unspecified__45__Degradation__45__Products_c  (cytosol)
   Genes: bin_019_contig15_850068_851144_-

499. 3-phytase
   phytate + H2O → D-myo-inositol (1,2,4,5,6)-pentakisphosphate + phosphate  (cytosol)
   Genes: (bin_019_contig20_324461_324814_-) or (bin_019_contig20_323316_324443_-)

500. RXN0-6998
   S-adenosyl-L-methionine + adenine2030 in 23S rRNA → an N6-methyladenine2030 in 23S rRNA + S-adenosyl-L-homocysteine + H+  (cytosol)
   Genes: bin_019_contig25_63649_64491_-

501. RXN-17877
   an N-terminal-L-methionyl-L-threonyl-[protein] + H2O → an N-terminal L-threonyl-[protein] + L-methionine  (cytosol)
   Genes: (bin_019_contig11_40909_41664_-) or (bin_019_contig15_122054_122839_+)

502. deoxynucleoside kinase
   2'-deoxycytidine + ATP → dCMP + ADP + H+  (cytosol)
   Genes: bin_019_contig15_321910_322542_-

503. nucleoside-diphosphatase
   dCDP + H2O ⇌ dCMP + phosphate + H+  (cytosol)
   Genes: bin_019_contig20_182180_182638_+

504. deoxynucleoside kinase
   a 2'-deoxyribonucleoside + ATP → a 2'-deoxyribonucleoside 5'-monophosphate + ADP + H+  (cytosol)
   Genes: bin_019_contig15_321910_322542_-

505. L-O-Phosphoserine phosphohydrolase
   L(or D)-O-phosphoserine + H2O + H+ → D-or-L-serine + phosphate  (cytosol)
   Genes: (bin_019_contig15_325626_325940_-) or (bin_019_contig15_326131_326526_-) or (bin_019_contig16_75410_75634_+) or (bin_019_contig16_74658_75329_+)

506. RXN-22282
   ATP + α-D-Man-(1→2)-[α-D-Man-(1→3)-α-D-Man-(1→2)-α-D-Man-(1→2)-α-D-Man-(1→2)-α-D-Man-(1→3)]n-α-D-Man-(1→3)-α-D-Man-(1→3)-α-D-Man-(1→3)-αGlcNAc-PP-Und → ADP + 3-O-phospho-α-D-Man-(1→2)-[α-D-Man-(1→3)-α-D-Man-(1→2)-α-D-Man-(1→2)-α-D-Man-(1→2)-α-D-Man-(1→3)]n-α-D-Man-(1→3)-α-D-Man-(1→3)-α-D-Man-(1→3)-αGlcNAc-PP-Und + H+  (cytosol)
   Genes: bin_019_contig15_901055_903121_-

507. RXN-22283
   S-adenosyl-L-methionine + 3-O-phospho-α-D-Man-(1→2)-[α-D-Man-(1→3)-α-D-Man-(1→2)-α-D-Man-(1→2)-α-D-Man-(1→2)-α-D-Man-(1→3)]n-α-D-Man-(1→3)-α-D-Man-(1→3)-α-D-Man-(1→3)-αGlcNAc-PP-Und → S-adenosyl-L-homocysteine + Escherichia coli serotype O:9 O antigen  (cytosol)
   Genes: bin_019_contig15_901055_903121_-

508. D-gluconate:NADP+ oxidoreductase
   D-gluconate + NADP+ ⇌ 2-keto-D-gluconate + NADPH + H+  (cytosol)
   Genes: bin_019_contig12_17604_18581_-

509. D-Gluconate:(acceptor) 2-oxidoreductase
   D-gluconate + FAD + H+ ⇌ 2-keto-D-gluconate + FADH2  (cytosol)
   Genes: (bin_019_contig15_784515_784718_+) or (bin_019_contig15_149128_149898_-) or (bin_019_contig3_92078_93421_-) or (bin_019_contig15_857486_857968_-) or (bin_019_contig31_54196_54924_+) or (bin_019_contig15_784270_784515_+) or (bin_019_contig15_856905_857483_-) or (bin_019_contig26_95552_97306_+) or (bin_019_contig31_54955_55743_+) or (bin_019_contig31_55749_56723_+) or (bin_019_contig15_855709_856698_-) or (bin_019_contig26_94852_95520_+) or (bin_019_contig15_147363_149123_-) or (bin_019_contig1_69268_70548_+) or (bin_019_contig3_93418_93849_-) or (bin_019_contig3_93908_94585_-) or (bin_019_contig1_68621_69268_+) or (bin_019_contig15_782945_784294_+) or (bin_019_contig15_782103_782942_+)

510. RXN2B4Q-51
   UDP-2-N-[(3R)-3-hydroxydodecanoyl]-3-N-[(3R)-3-hydroxyhexanoyl]-α-3-amino-3-deoxy-D-glucosamine + H2O → lipid X (Brucella) + UMP + 2 H+  (cytosol)
   Genes: (bin_019_contig18_17893_18102_-) or (bin_019_contig18_18189_18572_-)

511. RXN2B4Q-52
   lipid X (Brucella) + UDP-2-N-[(3R)-3-hydroxydodecanoyl]-3-N-[(3R)-3-hydroxyhexanoyl]-α-3-amino-3-deoxy-D-glucosamine → dephospho-lipid IVA (Brucella) + UDP + H+  (cytosol)
   Genes: bin_019_contig6_16422_17090_-

512. RXN2B4Q-53
   dephospho-lipid IVA (Brucella) + ATP → lipid IVA (Brucella) + ADP + H+  (cytosol)
   Genes: (bin_019_contig9_22646_22981_-) or (bin_019_contig9_22003_22524_-)

513. X-Pro dipeptidase
   a dipeptide with a C-terminal L-proline + H2O → a proteinogenic amino acid + L-proline  (cytosol)
   Genes: (bin_019_contig31_149415_150413_+) or (bin_019_contig25_265388_265891_+) or (bin_019_contig31_150452_150583_+) or (bin_019_contig25_264561_265220_+)

514. RXN0-7008
   a ubiquinone + L-proline → a ubiquinol + H+ + (S)-1-pyrroline-5-carboxylate  (cytosol)
   Genes: bin_019_contig15_450512_454465_+

515. RXN0-7005
   (S)-1-pyrroline-5-carboxylate + 2 e- + 3 H+ → L-proline  (cytosol)

516. RXN-8947
   H+ + (S)-1-pyrroline-5-carboxylate + malonyl-CoA + H2O ⇌ (2S,5S)-5-carboxymethyl proline + CoA + CO2  (cytosol)
   Genes: bin_019_contig8_171401_172117_-

517. RXN-18446
   ATP + 3-methylbutanoate + CoA → diphosphate + AMP + 3-methylbutanoyl-CoA  (cytosol)
   Genes: bin_019_contig26_85852_87807_-

518. RXN-18447
   ATP + isobutanoate + CoA → diphosphate + AMP + isobutanoyl-CoA  (cytosol)
   Genes: bin_019_contig26_85852_87807_-

519. RXN-13671
   isobutanal + CoA + NAD+ ⇌ isobutanoyl-CoA + NADH + H+  (cytosol)
   Genes: (bin_019_contig15_319110_320438_+) or (bin_019_contig15_317761_319011_+)

520. 2-methylpropanoyl-CoA:enzyme-6-N-(dihydrolipoyl)lysine S-(2-methylpropanoyl)transferase
   isobutanoyl-CoA + an [apo BCAA dehydrogenase E2 protein] N6-dihydrolipoyl-L-lysine ⇌ an [apo BCAA dehydrogenase E2 protein] N6-S-[2-methylpropanoyl]dihydrolipoyl-L-lysine + CoA  (cytosol)

521. 2-keto-isovalerate dehydrogenase (lipoamide)
   3-methyl-2-oxobutanoate + a [BCAA dehydrogenase E2 protein] N6-lipoyl-L-lysine + H+ ⇌ an [apo BCAA dehydrogenase E2 protein] N6-S-[2-methylpropanoyl]dihydrolipoyl-L-lysine + CO2  (cytosol)

522. RXN-18448
   ATP + 2-methylbutanoate + CoA → diphosphate + AMP + (2S)-2-methylbutanoyl-CoA  (cytosol)
   Genes: bin_019_contig26_85852_87807_-

523. ATP phosphohydrolase (protein-secreting)
   wound RNA + ATP + H2O → an unwound RNA + ADP + phosphate + H+  (cytosol)
   Genes: (bin_019_contig15_250468_254367_-) or (bin_019_contig27_66818_67534_-) or (bin_019_contig11_26339_26539_+) or (bin_019_contig1_91010_92326_-) or (bin_019_contig15_937879_939366_+) or (bin_019_contig27_66189_66824_-) or (bin_019_contig25_193656_194945_-) or (bin_019_contig11_24060_26369_+)

524. RXN-15952
   an [RNA]-3'-ribonucleoside-2',3'-cyclophosphate + H2O → an [RNA]-3'-ribunucleoside-2'-phosphate + H+  (cytosol)
   Genes: bin_019_contig11_23627_23923_-

525. (S)-lactate:ferricytochrome-c 2-oxidoreductase
   (S)-lactate + 2 an oxidized c-type cytochrome → pyruvate + 2 a reduced c-type cytochrome + 2 H+  (cytosol)
   Genes: (bin_019_contig3_16896_18146_+) or (bin_019_contig7_51315_52463_-)

526. protoheme transport via ABC system
   heme b [extracellular] + ATP [cytosol] + H2O [cytosol] ⇌ heme b [cytosol] + ADP [cytosol] + phosphate [cytosol] + H+ [cytosol]
   Genes: bin_019_contig21_81230_81577_+

527. Heme-ABC transport
   protoheme [extracellular] + ATP [cytosol] + H2O [cytosol] ⇌ protoheme [cytosol] + phosphate [cytosol] + ADP [cytosol] + H+ [cytosol]
   Genes: bin_019_contig21_81230_81577_+

528. RXN-14451
   caldariellaquinone + 2 H+ + 2 e- → caldariellaquinol  (cytosol)

529. RXN0-5244
   a ubiquinone [cytosol] + 2 H+ [extracellular] + 2 e- [cytosol] → a ubiquinol [cytosol]

530. 2-methylisocitrate dehydratase
   (2R,3S)-2-methylisocitrate ⇌ cis-2-methylaconitate + H2O  (cytosol)
   Genes: (bin_019_contig11_6873_9521_+) or (bin_019_contig15_290434_292743_-) or (bin_019_contig15_292740_293090_-)

531. N-methyl-L-amino-acid oxidase
   dioxygen + H2O + N-methyl-L-tryptophan → hydrogen peroxide + formaldehyde + L-tryptophan  (cytosol)
   Genes: bin_019_contig20_248807_249925_+

532. N-methyl-L-amino-acid oxidase
   an Nα-methyl L-amino acid + dioxygen + H2O → an L-amino acid + formaldehyde + hydrogen peroxide  (cytosol)
   Genes: bin_019_contig20_248807_249925_+

533. acyl-CoA hydrolase
   D-firefly luciferyl-CoA + H2O → D-firefly luciferin + CoA + H+  (cytosol)
   Genes: bin_019_contig15_312333_312752_+

534. acyl-CoA hydrolase
   (+)-7-epi-jasmonoyl-CoA + H2O → H+ + (+)-7-epi-jasmonate + CoA  (cytosol)
   Genes: bin_019_contig15_312333_312752_+

535. RXN-745
   (+)-7-epi-jasmonate ⇌ (-)-jasmonate  (cytosol)

536. acyl-CoA hydrolase
   palmitoleoyl-CoA + H2O → H+ + palmitoleate + CoA  (cytosol)
   Genes: bin_019_contig15_312333_312752_+

537. 23S rRNA pseudouridine2605 synthase
   uridine2605 in 23S rRNA → a pseudouridine2605 in 23S rRNA  (cytosol)
   Genes: bin_019_contig15_300002_300925_-

538. NADPH2:quinone reductase
   NADPH + 2 a quinone + H+ → NADP+ + 2 a semiquinone  (cytosol)
   Genes: (bin_019_contig26_37294_37650_-) or (bin_019_contig26_37626_38276_-) or (bin_019_contig15_677319_677543_-) or (bin_019_contig15_676585_677217_-)

539. RXN0-6950
   S-adenosyl-L-methionine + a guanine2069 in 23S rRNA → an N7-methylguanine2069 in 23S rRNA + S-adenosyl-L-homocysteine  (cytosol)
   Genes: (bin_019_contig10_3242_4042_+) or (bin_019_contig10_4078_5331_+)

540. 16S rRNA (cytidine1402-2'-O)-methyltransferase
   S-adenosyl-L-methionine + a cytidine1402 in 16S rRNA → S-adenosyl-L-homocysteine + a 2'-O-methylcytidine1402 in 16S rRNA + H+  (cytosol)
   Genes: bin_019_contig17_1195_2070_+

541. 23S rRNA (guanine2445-N2)-methyltransferase
   S-adenosyl-L-methionine + a guanine2445 in 23S rRNA → an N2-methylguanine2445 in 23S rRNA + S-adenosyl-L-homocysteine + H+  (cytosol)
   Genes: (bin_019_contig10_3242_4042_+) or (bin_019_contig10_4078_5331_+)

542. purine nucleosidase
   H2O + a purine ribonucleoside → D-ribofuranose + a purine base  (cytosol)
   Genes: (bin_019_contig8_141610_142521_-) or (bin_019_contig11_32750_33451_-)

543. RXN-14882
   aldehydo-D-ribose ⇌ D-ribofuranose  (cytosol)

544. RXN-20153
   a 3-oxoacyl-CoA + CoA → an acyl-CoA + acetyl-CoA  (cytosol)
   Genes: (bin_019_contig16_160520_162085_-) or (bin_019_contig21_91261_92571_+) or (bin_019_contig25_261024_262187_-)

545. RXN185E-16
   an [MbtD non-ribosomal peptide synthase] + malonyl-CoA → CoA + a malonyl-[MbtD non-ribosomal peptide synthase]  (cytosol)
   Genes: bin_019_contig20_220079_221011_-

546. purine nucleosidase
   xanthosine + H2O → D-ribofuranose + xanthine  (cytosol)
   Genes: (bin_019_contig8_141610_142521_-) or (bin_019_contig11_32750_33451_-)

547. RXN-20482
   malonyl-CoA + a holo [BryP acyl-carrier protein] → CoA + a malonyl-[BryP acyl-carrier protein]  (cytosol)
   Genes: bin_019_contig20_220079_221011_-

548. RXN-20490
   malonyl-CoA + a holo [PedD acyl-carrier protein] → CoA + a malonyl-[PedD acyl-carrier protein]  (cytosol)
   Genes: bin_019_contig20_220079_221011_-

549. RXN-20481
   malonyl-CoA + a holo [BryU acyl-carrier protein] → CoA + a malonyl-[BryU acyl-carrier protein]  (cytosol)
   Genes: bin_019_contig20_220079_221011_-

550. RXN-20498
   malonyl-CoA + a holo [PedN acyl-carrier protein] → CoA + a malonyl[PedN acyl-carrier protein]  (cytosol)
   Genes: bin_019_contig20_220079_221011_-

551. p-aminobenzoate:hexaprenyldiphosphate heaxaprenyltransferase
   all-trans-hexaprenyl diphosphate + 4-aminobenzoate ⇌ 3-all trans-hexaprenyl-4-aminobenzoate + diphosphate  (cytosol)
   Genes: bin_019_contig26_27265_28161_+

552. Xanthosine-5'-phosphate:ammonia ligase (AMP-forming)
   XMP + ammonia + ATP ⇌ GMP + AMP + diphosphate + H+  (cytosol)

553. RXN0-5265
   dioxygen + 4 H+ + 4 e- → 2 H2O  (cytosol)

554. RXN-22711
   chorismate + ammonia + H+ → (2S)-2-amino-4-deoxy-chorismate + H2O  (cytosol)

555. RXN-22729
   (2S)-2-amino-4-deoxy-chorismate → anthranilate + pyruvate + H+  (cytosol)

556. RXN-22439
   (2S)-2-amino-4-deoxy-chorismate + ammonia → 4-amino-4-deoxychorismate + ammonia  (cytosol)

557. 4-Hydroxybenzoyl-CoA hydrolase
   4-hydroxybenzoyl-CoA + H2O → H+ + 4-Hydroxybenzoate + CoA  (cytosol)
   Genes: bin_019_contig1_130818_131222_-

558. 4-hydroxybenzoate nonaprenyltransferase
   an isoprenoid diphosphate + 4-Hydroxybenzoate → a 4-hydroxy-3-polyprenylbenzoate + diphosphate  (cytosol)
   Genes: bin_019_contig26_27265_28161_+

559. RXN-15309
   a 4-hydroxy-3-polyprenylbenzoate + H+ → a 2-(all-trans-polyprenyl)phenol + CO2  (cytosol)
   Genes: (bin_019_contig25_150155_150436_+) or (bin_019_contig25_259462_260217_+) or (bin_019_contig25_258734_259387_+) or (bin_019_contig25_149127_150140_+)

560. rxn03894
   all-trans-hexaprenyl diphosphate + 4-Hydroxybenzoate → 4-hydroxy-3-hexaprenylbenzoate + diphosphate  (cytosol)
   Genes: bin_019_contig26_27265_28161_+